Tyrosine metabolism in Acidimicrobium ferrooxidans (strain DSM 10331 / JCM 15462 / NBRC 103882 / ICP)
Subsystem of Path2Models BMID000000141888, a genome-scale metabolic model of Acidimicrobium ferrooxidans (strain DSM 10331 / JCM 15462 / NBRC 103882 / ICP). It holds 8 reactions and 9 genes.
The model assigns no subsystems; reactions are grouped by the KEGG pathway of their KEGG reaction, so a group may be only a fragment of its pathway. Arrows are two-way because the pipeline did not curate directions.

1. Succinate-semialdehyde:NAD+ oxidoreductase (MNXR4909_i), EC 1.2.1.16, 1.2.1.24
   2 H(+) + NADH(2-) + succinate(2-) <=> 4-oxobutanoate + H2O + NAD(+)  (intracellular)
   Genes: Afer_1202

2. Succinate-semialdehyde:NADP+ oxidoreductase (MNXR4910_i), EC 1.2.1.16, 1.2.1.79
   2 H(+) + succinate(2-) + NADPH <=> 4-oxobutanoate + H2O + NADP(+)  (intracellular)
   Genes: Afer_1202 or MetaCyc_GHMR_1226_MONOMER

3. 3-Maleylpyruvate cis-trans-isomerase (MNXR15471_i), EC 5.2.1.2, 5.2.1.4
   3-maleylpyruvate <=> 3-fumarylpyruvate  (intracellular)
   Genes: Afer_0282

4. Homogentisate:oxygen 1,2-oxidoreductase (decyclizing) (MNXR2959_i), EC 1.13.11.5
   H(+) + 4-maleylacetoacetate <=> homogentisate + dioxygen  (intracellular)
   Genes: Afer_0812 or MetaCyc_GHMR_825_MONOMER

5. L-Tyrosine:oxygen oxidoreductase (deaminating) (MNXR14134_i), EC 1.4.3.2
   H(+) + H2O + dioxygen + L-tyrosine zwitterion <=> H(+) + NH4(+) + 3-(4-hydroxyphenyl)pyruvate + hydrogen peroxide  (intracellular)
   Genes: Afer_1110

6. L-tyrosine:2-oxoglutarate aminotransferase (MNXR32524_i), EC 2.6.1.1, 2.6.1.5, 2.6.1.57, 2.6.1.9
   2-oxoglutarate + L-tyrosine zwitterion <=> 3-(4-hydroxyphenyl)pyruvate + L-glutamate  (intracellular)
   Genes: Afer_1110

7. L-tyrosine:pyruvate aminotransferase (MNXR18726_i), EC 2.6.1.58
   pyruvate + L-tyrosine zwitterion <=> 3-(4-hydroxyphenyl)pyruvate + L-alanine zwitterion  (intracellular)
   Genes: Afer_1110

8. 4-fumarylacetoacetate fumarylhydrolase (MNXR2339_i), EC 3.7.1.2
   H2O + 4-fumarylacetoacetate(2-) <=> H(+) + acetoacetate + fumarate(2-)  (intracellular)
   Genes: Afer_0803 or MetaCyc_GHMR_1205_MONOMER or MetaCyc_GHMR_816_MONOMER

Genes: Afer_1202, MetaCyc_GHMR_1226_MONOMER, Afer_0282, Afer_0812, MetaCyc_GHMR_825_MONOMER, Afer_1110, Afer_0803, MetaCyc_GHMR_1205_MONOMER, MetaCyc_GHMR_816_MONOMER